Propanoate metabolism - Burkholderia pseudomallei MSHR146
KEGG pathway bpsu00640
Organism: Burkholderia pseudomallei MSHR146 (Prokaryotes > Bacteria > Betaproteobacteria > Burkholderia)
Derived from the reference map by orthology, which does not show that the pathway is active here.
Class: Metabolism > Carbohydrate metabolism

[Methylcitrate cycle (module M00982, complete in this genome)]
1. Oxaloacetate + Propanoyl-CoA <=> 2-Methylcitrate. 2-Methylcitrate + CoA <=> Propanoyl-CoA + Oxaloacetate + H2O (R00931, EC 2.3.3.5). Catalysed by 2-methylcitrate synthase: BBN_3589.
2. 2-Methylcitrate => 2-Methyl-trans-aconitate. 2-Methylcitrate <=> 2-Methyl-trans-aconitate + H2O (R11263, EC 4.2.1.117). Catalysed by 2-methylcitrate dehydratase (2-methyl-trans-aconitate forming): acnD (BBN_3590).
3. 2-Methyl-trans-aconitate <=> (Z)-But-2-ene-1,2,3-tricarboxylate (R11264, EC 5.3.3.-). Catalysed by 2-methylaconitate isomerase: prpF (BBN_3591).
* Alternative to steps 2-3: 2-Methylcitrate => (Z)-But-2-ene-1,2,3-tricarboxylate. 2-Methylcitrate <=> (Z)-But-2-ene-1,2,3-tricarboxylate + H2O (R04424, EC 4.2.1.79). Catalysed by 2-methylcitrate dehydratase: prpD (BBN_5180), BBN_5648.
4. (Z)-But-2-ene-1,2,3-tricarboxylate <=> (2S,3R)-3-Hydroxybutane-1,2,3-tricarboxylate. (2S,3R)-3-Hydroxybutane-1,2,3-tricarboxylate <=> (Z)-But-2-ene-1,2,3-tricarboxylate + H2O (R04425, EC 4.2.1.99). Catalysed by aconitate hydratase A / 2-methylisocitrate dehydratase: acnA (BBN_5181).
5. (2S,3R)-3-Hydroxybutane-1,2,3-tricarboxylate <=> Succinate. (2S,3R)-3-Hydroxybutane-1,2,3-tricarboxylate <=> Pyruvate + Succinate (R00409, EC 4.1.3.30). Catalysed by methylisocitrate lyase: prpB (BBN_3588).
6. Succinate => Fumarate. Quinone + Succinate <=> Hydroquinone + Fumarate (R02164, EC 1.3.5.1). Catalysed by succinate dehydrogenase flavoprotein subunit: sdhA (BBN_5173); succinate dehydrogenase iron-sulfur subunit: BBN_5172, BBN_5757; succinate dehydrogenase cytochrome b subunit: sdhC (BBN_5175); succinate dehydrogenase membrane anchor subunit: sdhD (BBN_5174).
7. Fumarate => (S)-Malate. (S)-Malate <=> Fumarate + H2O (R01082, EC 4.2.1.2). Catalysed by fumarate hydratase, class I: BBN_3776; fumarate hydratase, class II: fumC (BBN_963).
8. (S)-Malate => Oxaloacetate. (S)-Malate + NAD+ <=> Oxaloacetate + NADH + H+ (R00342, EC 1.1.1.37). Catalysed by malate dehydrogenase: mdh (BBN_5177).

[Further reactions]
* Propenoyl-CoA <=> 3-Hydroxypropionyl-CoA. 3-Hydroxypropionyl-CoA <=> Propenoyl-CoA + H2O (R03045, EC 4.2.1.17). Catalysed by enoyl-CoA hydratase: BBN_382; 3-hydroxyacyl-CoA dehydrogenase / enoyl-CoA hydratase / 3-hydroxybutyryl-CoA epimerase: BBN_3462.
* 3-Oxopropanoate => Acetyl-CoA. 3-Oxopropanoate + CoA + NAD+ <=> Acetyl-CoA + CO2 + NADH + H+ (R00705, EC 1.2.1.18, 1.2.1.27). Catalysed by malonate-semialdehyde dehydrogenase (acetylating) / methylmalonate-semialdehyde dehydrogenase: mmsA (BBN_2), mmsA (BBN_4146), mmsA (BBN_4018).
* 3-Oxopropanoate => Acetyl-CoA. 3-Oxopropanoate + CoA + NADP+ <=> Acetyl-CoA + CO2 + NADPH + H+ (R00706, EC 1.2.1.18). Catalysed by malonate-semialdehyde dehydrogenase (acetylating) / methylmalonate-semialdehyde dehydrogenase: mmsA.
* Propanoyl-CoA <=> Propionyladenylate. Propionyladenylate + CoA <=> AMP + Propanoyl-CoA (R00926, EC 6.2.1.1). Catalysed by acetyl-CoA synthetase: BBN_2111, acs (BBN_3779), BBN_4017.
* Propionyladenylate <=> Propanoate. ATP + Propanoate <=> Diphosphate + Propionyladenylate (R01354, EC 6.2.1.1). Catalysed by acetyl-CoA synthetase: BBN_2111, acs, BBN_4017.
* Propanoyl phosphate <=> Propanoyl-CoA. Propanoyl-CoA + Orthophosphate <=> Propanoyl phosphate + CoA (R00921, EC 2.3.1.8). Catalysed by phosphate acetyltransferase: BBN_5422.
* Thiamin diphosphate + 2-Oxobutanoate => 2-(alpha-Hydroxypropyl)thiamine diphosphate. 2-Oxobutanoate + Thiamin diphosphate <=> 2-(alpha-Hydroxypropyl)thiamine diphosphate + CO2 (R10996, EC 1.2.4.4). Catalysed by 2-oxoisovalerate dehydrogenase E1 component subunit alpha: bkdA1 (BBN_5769); 2-oxoisovalerate dehydrogenase E1 component subunit beta: bkdA2 (BBN_5768).
* 2-(alpha-Hydroxypropyl)thiamine diphosphate + Enzyme N6-(lipoyl)lysine <=> Enzyme N6-(S-propyldihydrolipoyl)lysine + Thiamin diphosphate (R10997, EC 1.2.4.4). Catalysed by 2-oxoisovalerate dehydrogenase E1 component subunit alpha: bkdA1; 2-oxoisovalerate dehydrogenase E1 component subunit beta: bkdA2.
* Enzyme N6-(S-propyldihydrolipoyl)lysine => Enzyme N6-(dihydrolipoyl)lysine + Propanoyl-CoA. Propanoyl-CoA + Enzyme N6-(dihydrolipoyl)lysine <=> CoA + Enzyme N6-(S-propyldihydrolipoyl)lysine (R10998, EC 2.3.1.168). Catalysed by 2-oxoisovalerate dehydrogenase E2 component (dihydrolipoyl transacylase): bkdB (BBN_5767).
* Enzyme N6-(dihydrolipoyl)lysine => Enzyme N6-(lipoyl)lysine. Enzyme N6-(dihydrolipoyl)lysine + NAD+ <=> Enzyme N6-(lipoyl)lysine + NADH + H+ (R07618, EC 1.8.1.4). Catalysed by dihydrolipoyl dehydrogenase: lpdA (BBN_1902), lpdA (BBN_1141), lpdA (BBN_5766).
* Propanoate <=> Propanoyl phosphate. ATP + Propanoate <=> ADP + Propanoyl phosphate (R01353, EC 2.7.2.1). Catalysed by acetate kinase: ackA (BBN_5423).
* 3-Oxopropanoate <=> beta-Alanine. L-Alanine + 3-Oxopropanoate <=> Pyruvate + beta-Alanine (R00907, EC 2.6.1.18). Catalysed by beta-alanine--pyruvate transaminase: BBN_791, BBN_4145.
* beta-Alanine <=> 3-Oxopropanoate. beta-Alanine + 2-Oxoglutarate <=> 3-Oxopropanoate + L-Glutamate (R00908, EC 2.6.1.19). Catalysed by 4-aminobutyrate aminotransferase: gabT (BBN_3669).
* Acetyl-CoA => Malonyl-CoA. ATP + Acetyl-CoA + HCO3- <=> ADP + Orthophosphate + Malonyl-CoA (R00742, EC 6.4.1.2). Catalysed by acetyl-CoA carboxylase, biotin carboxylase subunit: accC (BBN_449), accC (BBN_3578); acetyl-CoA carboxylase carboxyl transferase subunit alpha: accA (BBN_1217); acetyl-CoA carboxylase carboxyl transferase subunit beta: accD (BBN_5149); acetyl-CoA carboxylase biotin carboxyl carrier protein: accB (BBN_450), BBN_3579.
* (S)-Methylmalonate semialdehyde => Propanoyl-CoA. (S)-Methylmalonate semialdehyde + CoA + NAD+ <=> Propanoyl-CoA + CO2 + NADH + H+ (R00935, EC 1.2.1.27). Catalysed by malonate-semialdehyde dehydrogenase (acetylating) / methylmalonate-semialdehyde dehydrogenase: mmsA.
* Succinate <=> Succinyl-CoA. ATP + Succinate + CoA <=> ADP + Orthophosphate + Succinyl-CoA (R00405, EC 6.2.1.5). Catalysed by succinyl-CoA synthetase alpha subunit: sucD (BBN_2792); succinyl-CoA synthetase beta subunit: sucC (BBN_2793).
* Glycerone phosphate => Methylglyoxal. Glycerone phosphate <=> Methylglyoxal + Orthophosphate (R01016, EC 4.2.3.3). Catalysed by methylglyoxal synthase: mgsA (BBN_2418).
* Methylglyoxal => Hydroxyacetone. Methylglyoxal + NADPH + H+ <=> Hydroxyacetone + NADP+ (R02528, EC 1.1.1.-). Catalysed by NADP-dependent alcohol dehydrogenase: yqhD (BBN_4691).

[Modules complete in this genome]
* Methylcitrate cycle (M00982)
